One subsystem of AGORA2 Salmonella enterica subsp enterica serovar Agona str 24 H 04, a genome-scale metabolic model of Salmonella enterica subsp enterica serovar Agona str 24 H 04, version 2.01: 22 reactions and 24 genes.

1. 2-oxodipate:lipoamide 2-oxidoreductase(decarboxylating and acceptor-succinylating)
   2-oxoadipate(2-) + CoA + NAD+ => CO2 + glutaryl-CoA(5-) + NADH  (cytosol)
   Genes: WP_000972961.1

2. Lysine biosynthesis AAA pathway 2/AcetylCoA to Lysine
   N2-Acetyl-L-aminoadipyl-delta-phosphate + NADPH => N2-Acetyl-L-aminoadipate semialdehyde + NADP+ + phosphate  (cytosol)
   Genes: WP_000799940.1 or WP_001289141.1 or SA24_RS13080
   MetaNetX MNXR22677

3. N2-(D-1-carboxylethyl)-L-lysine:NADP+ oxidoreductase (L-lysine-forming)
   H2O + Lysopine + NADP+ <=> H+ + L-lysine + NADPH + Pyruvate  (cytosol)
   Genes: SA24_RS10650 or WP_000412193.1

4. Lysine 2,3-aminomutase (EC 5.4.3.2)
   L-lysine <=> (3S)-3,6-Diaminohexanoate  (cytosol)
   Genes: SA24_RS11780
   MetaNetX MNXR3345

5. lysine decarboxylase, EC 4.1.1.18
   H+ + L-lysine => 1,5-Diaminopentane + CO2  (cytosol)
   Genes: (WP_000978690.1 or WP_001278580.1) or SA24_RS14015 or SA24_RS27595
   MetaNetX MNXR3346

6. Cadaverine aminotranferase
   1,5-Diaminopentane + 2-Oxoglutarate => L-glutamate + H2O + H+ + Piperideine  (cytosol)

7. 5-aminopentanoate:2-oxoglutarate aminotransferase, EC 2.6.1.48
   5-Aminopentanoate + 2-Oxoglutarate <=> L-glutamate + 5-Oxopentanoate  (cytosol)
   MetaNetX MNXR30727

8. succinyldiaminopimelate transaminase, EC 2.6.1.17
   2-Oxoglutarate + N-Succinyl-LL-2,6-diaminoheptanedioate <=> L-glutamate + N-Succinyl-2-L-amino-6-oxoheptanedioate  (cytosol)
   Genes: 1265660.3.3488_8.peg
   MetaNetX MNXR32377

9. glutarate-semialdehyde:NAD+ oxidoreductase, EC 1.2.1.20
   H2O + NAD+ + 5-Oxopentanoate <=> Glutarate + 2 H+ + NADH  (cytosol)
   MetaNetX MNXR4009

10. glutaryl-CoA synthetase, EC 6.2.1.6
   ATP + CoA + Glutarate => ADP + glutaryl-CoA(5-) + phosphate  (cytosol)

11. Piperideine dehydrogenase, EC 1.5.1
   2 H2O + NAD+ + Piperideine => 5-Aminopentanoate + H+ + NADH  (cytosol)

12. Lysine racemase
   L-lysine <=> D-lysine  (cytosol)
   Genes: SA24_RS25320 or SA24_RS22980

13. D-2,6-Diaminohexanoic acid 5,6-aminomutase
   D-lysine <=> 2,5-Diaminohexanoate  (cytosol)
   Genes: WP_000045270.1

14. 4-hydroxy-tetrahydrodipicolinate synthase
   L-Aspartate 4-semialdehyde + Pyruvate <=> 4-hydroxy-tetrahydrodipicolinate + H2O + H+  (cytosol)
   Genes: 1265660.3.1615.peg

15. 4-hydroxy-tetrahydrodipicolinate reductase
   4-hydroxy-tetrahydrodipicolinate + H+ + NADH <=> H2O + NAD+ + 2,3,4,5-Tetrahydrodipicolinate  (cytosol)
   Genes: 1265660.3.383.peg

16. tetrahydrodipicolinate succinylase, EC 2.3.1.117
   H2O + Succinyl-CoA + 2,3,4,5-Tetrahydrodipicolinate => CoA + N-Succinyl-2-L-amino-6-oxoheptanedioate  (cytosol)
   Genes: 1265660.3.4609.peg
   MetaNetX MNXR5036

17. N-acetyl-L,L-diaminopimelate deacetylase, EC 3.5.1.47
   H2O + N6-Acetyl-LL-2,6-diaminoheptanedioate <=> LL-2,6-Diaminoheptanedioate + Acetate  (cytosol)
   Genes: 1265660.3.4035_17.peg
   MetaNetX MNXR6536

18. diaminopimelate epimerase, EC 5.1.1.7
   LL-2,6-Diaminoheptanedioate <=> meso-2,6-Diaminoheptanedioate  (cytosol)
   Genes: SA24_RS25155 or WP_001160671.1
   MetaNetX MNXR1432

19. diaminopimelate decarboxylase, EC 4.1.1.20
   meso-2,6-Diaminoheptanedioate + H+ => CO2 + L-lysine  (cytosol)
   Genes: 1265660.3.3223_21.peg
   MetaNetX MNXR1430

20. HMR 6975, EC 2.1.1.43
   S-Adenosyl-L-methionine + Peptidyl-L-lysine => Protein N6-Methyl-L-Lysine + S-Adenosyl-L-homocysteine  (cytosol)
   Genes: SA24_RS15390
   Rhea 51739; KEGG R03875

21. S-Adenosyl-L-Methionine:Cytochrome-C-L-Lysine N6-Methyltransferase, EC 2.1.1.43
   Protein N6-Methyl-L-Lysine + S-Adenosyl-L-methionine => Protein N6,N6-dimethyl-L-lysine + S-Adenosyl-L-homocysteine  (cytosol)
   Genes: SA24_RS15390
   Rhea 54199; KEGG R04866

22. succinyl-diaminopimelate desuccinylase, EC 3.5.1.18
   H2O + N-Succinyl-LL-2,6-diaminoheptanedioate => LL-2,6-Diaminoheptanedioate + Succinate  (cytosol)
   Genes: 1265660.3.1621.peg
   MetaNetX MNXR4792

Genes: WP_000972961.1, 1265660.3.383.peg, 1265660.3.1615.peg, WP_000799940.1, WP_001289141.1, SA24_RS13080, SA24_RS10650, WP_000412193.1, WP_000045270.1, 1265660.3.4035_17.peg, 1265660.3.3223_21.peg, SA24_RS25155, WP_001160671.1, SA24_RS15390, SA24_RS11780, WP_000978690.1, WP_001278580.1, SA24_RS14015, SA24_RS27595, SA24_RS25320, SA24_RS22980, 1265660.3.1621.peg, 1265660.3.3488_8.peg, 1265660.3.4609.peg

Subsystem: Lysine metabolism